# Alanine, aspartate and glutamate metabolism - Providencia stuartii 2017-45-35
KEGG pathway ptha00250
Organism: Providencia stuartii 2017-45-35 (Prokaryotes > Bacteria > Enterobacteria > Providencia)
The steps and any description are KEGG's general ones. This genome's genes are matched to them by orthology.
Class: Metabolism > Amino acid metabolism

Reactions
  Succinate semialdehyde => Succinate. Succinate semialdehyde + NAD+ + H2O <=> Succinate + NADH + H+ (R00713, EC 1.2.1.16). Catalysed by succinate-semialdehyde dehydrogenase / glutarate-semialdehyde dehydrogenase: OI982_15685, OI982_17140.
  Succinate semialdehyde => Succinate. Succinate semialdehyde + NADP+ + H2O <=> Succinate + NADPH + H+ (R00714, EC 1.2.1.16, 1.2.1.79). Catalysed by succinate-semialdehyde dehydrogenase / glutarate-semialdehyde dehydrogenase: OI982_15685, OI982_17140.
  L-Glutamate <=> Ammonia + 2-Oxoglutarate. L-Glutamate + NADP+ + H2O <=> 2-Oxoglutarate + Ammonia + NADPH + H+ (R00248, EC 1.4.1.13, 1.4.1.4). Catalysed by glutamate dehydrogenase (NADP+): gdhA (OI982_13200); glutamate synthase (NADPH) large chain: gltB (OI982_09525); glutamate synthase (NADPH) small chain: OI982_09530.
  L-Glutamine + 2-Oxoglutarate => L-Glutamate. 2 L-Glutamate + NADP+ <=> L-Glutamine + 2-Oxoglutarate + NADPH + H+ (R00114, EC 1.4.1.13). Catalysed by glutamate synthase (NADPH) large chain: gltB; glutamate synthase (NADPH) small chain: OI982_09530.
  L-Glutamate => L-Glutamine. ATP + L-Glutamate + Ammonia <=> ADP + Orthophosphate + L-Glutamine (R00253, EC 6.3.1.2). Catalysed by glutamine synthetase: glnA (OI982_13970).
  L-Glutamine => Ammonia + L-Glutamate. L-Glutamine + H2O <=> L-Glutamate + Ammonia (R00256, EC 3.5.1.2, 6.3.5.5). Catalysed by glutaminase: glsB (OI982_17735); carbamoyl-phosphate synthase large subunit: OI982_12265, carB (OI982_16425); carbamoyl-phosphate synthase small subunit: carA (OI982_16420).
  L-Glutamine => Carbamoyl phosphate. 2 ATP + L-Glutamine + HCO3- + H2O <=> 2 ADP + Orthophosphate + L-Glutamate + Carbamoyl phosphate (R00575, EC 6.3.5.5). Catalysed by carbamoyl-phosphate synthase large subunit: OI982_12265, carB; carbamoyl-phosphate synthase small subunit: carA.
  L-Glutamine => D-Glucosamine 6-phosphate. L-Glutamine + D-Fructose 6-phosphate <=> L-Glutamate + D-Glucosamine 6-phosphate (R00768, EC 2.6.1.16). Catalysed by glutamine---fructose-6-phosphate transaminase (isomerizing): glmS (OI982_12855).
  L-Glutamine => 5-Phosphoribosylamine. 5-Phosphoribosylamine + Diphosphate + L-Glutamate <=> L-Glutamine + 5-Phospho-alpha-D-ribose 1-diphosphate + H2O (R01072, EC 2.4.2.14). Catalysed by amidophosphoribosyltransferase: purF (OI982_20820).
  (S)-1-Pyrroline-5-carboxylate <=> L-Glutamate. (S)-1-Pyrroline-5-carboxylate + NAD+ + 2 H2O <=> L-Glutamate + NADH + H+ (R00707, EC 1.2.1.88). Catalysed by RHH-type transcriptional regulator, proline utilization regulon repressor / proline dehydrogenase / delta 1-pyrroline-5-carboxylate dehydrogenase: putA (OI982_05470).
  (S)-1-Pyrroline-5-carboxylate <=> L-Glutamate. (S)-1-Pyrroline-5-carboxylate + NADP+ + 2 H2O <=> L-Glutamate + NADPH + H+ (R00708, EC 1.2.1.88). Catalysed by RHH-type transcriptional regulator, proline utilization regulon repressor / proline dehydrogenase / delta 1-pyrroline-5-carboxylate dehydrogenase: putA.
  L-Alanine <=> Pyruvate. L-Alanine + 2-Oxoglutarate <=> Pyruvate + L-Glutamate (R00258, EC 2.6.1.2). Catalysed by alanine-synthesizing transaminase: OI982_20965.
  L-Aspartate <=> Oxaloacetate. L-Aspartate + 2-Oxoglutarate <=> Oxaloacetate + L-Glutamate (R00355, EC 2.6.1.1). Catalysed by aspartate aminotransferase: OI982_06045.
  L-Aspartate => Oxaloacetate. L-Aspartate + H2O + Oxygen <=> Oxaloacetate + Ammonia + Hydrogen peroxide (R00357, EC 1.4.3.16). Catalysed by L-aspartate oxidase: nadB (OI982_20155).
  L-Aspartate => L-Asparagine. ATP + L-Aspartate + Ammonia <=> AMP + Diphosphate + L-Asparagine (R00483, EC 6.3.1.1). Catalysed by aspartate--ammonia ligase: asnA (OI982_12930).
  L-Asparagine => L-Aspartate. L-Asparagine + H2O <=> L-Aspartate + Ammonia (R00485, EC 3.5.1.1). Catalysed by L-asparaginase: ansA (OI982_01575), ansB (OI982_06210); L-asparaginase / beta-aspartyl-peptidase: OI982_14825.
  L-Aspartate => Fumarate. L-Aspartate <=> Fumarate + Ammonia (R00490, EC 4.3.1.1). Catalysed by aspartate ammonia-lyase: aspA (OI982_10165).
  L-Aspartate => N6-(1,2-Dicarboxyethyl)-AMP. GTP + IMP + L-Aspartate <=> GDP + Orthophosphate + N6-(1,2-Dicarboxyethyl)-AMP (R01135, EC 6.3.4.4). Catalysed by adenylosuccinate synthase: OI982_11220.
  N6-(1,2-Dicarboxyethyl)-AMP => Fumarate. N6-(1,2-Dicarboxyethyl)-AMP <=> Fumarate + AMP (R01083, EC 4.3.2.2). Catalysed by adenylosuccinate lyase: purB (OI982_00515), OI982_13230.
  L-Aspartate => N-Carbamoyl-L-aspartate. Carbamoyl phosphate + L-Aspartate <=> Orthophosphate + N-Carbamoyl-L-aspartate (R01397, EC 2.1.3.2). Catalysed by aspartate carbamoyltransferase catalytic subunit: pyrB (OI982_10765); aspartate carbamoyltransferase regulatory subunit: pyrI (OI982_10770).
  L-Aspartate => N-(L-Arginino)succinate. ATP + L-Citrulline + L-Aspartate <=> AMP + Diphosphate + N-(L-Arginino)succinate (R01954, EC 6.3.4.5). Catalysed by argininosuccinate synthase: OI982_11975.
  N-(L-Arginino)succinate => Fumarate. N-(L-Arginino)succinate <=> Fumarate + L-Arginine (R01086, EC 4.3.2.1). Catalysed by argininosuccinate lyase: argH (OI982_11970).
